Cardiolipin Biosynthesis CL(14:1(9Z)/20:1(11Z)/22:0/22:1(13Z)) (SMP0097642, PW098665)

Organism: Drosophila melanogaster
Category: Metabolite Pathway / Metabolic

Steps:
1. NADH + Dihydroxyacetone phosphate + Hydrogen Ion => NAD + Glycerol 3-phosphate; enzyme: Glycerol-3-phosphate dehydrogenase [NAD(+)], cytoplasmic (Gpdh)
2. Myristoleoyl-CoA + Glycerol 3-phosphate => Coenzyme A + LPA(14:1(9Z)/0:0); enzyme: BcDNA.GH07066 (mino)
3. Gondoyl-CoA + LPA(14:1(9Z)/0:0) => Coenzyme A + PA(14:1(9Z)/20:1(11Z)); enzyme: 1-acyl-sn-glycerol-3-phosphate acyltransferase (Agpat1)
4. Transport: PA(14:1(9Z)/20:1(11Z)) [Mitochondrial Outer Membrane] => PA(14:1(9Z)/20:1(11Z)) [Mitochondrial Inner Membrane]
5. Cytidine triphosphate + PA(14:1(9Z)/20:1(11Z)) => CDP-DG(14:1(9Z)/20:1(11Z)) + Pyrophosphate; enzyme: Phosphatidate cytidylyltransferase (CdsA-RA); EC 2.7.7.41
6. CDP-DG(14:1(9Z)/20:1(11Z)) + Glycerol 3-phosphate => Cytidine monophosphate + PGP(14:1(9Z)/20:1(11Z)); enzyme: CDP-diacylglycerol--glycerol-3-phosphate 3-phosphatidyltransferase (PL D); EC 2.7.8.5
7. Water + PGP(14:1(9Z)/20:1(11Z)) => PG(14:1(9Z)/20:1(11Z)) + Phosphate; enzyme: Phosphatidylglycerophosphatase and protein-tyrosine phosphatase 1 (PTPMT1)
8. PG(14:1(9Z)/20:1(11Z)) + CDP-DG(22:0/22:1(13Z)) => Cytidine monophosphate + CL(14:1(9Z)/20:1(11Z)/22:0/22:1(13Z)); enzyme: Probable cardiolipin synthase (CMP-forming) (CLS)

Linked pathways:
Glycolysis via Dihydroxyacetone phosphate

Proteins:
Phosphatidate cytidylyltransferase (CdsA-RA, B6IDT4); BcDNA.GH07066 (mino, Q9Y137); 1-acyl-sn-glycerol-3-phosphate acyltransferase (Agpat1, Q9VYJ4); Glycerol-3-phosphate dehydrogenase [NAD(+)], cytoplasmic (Gpdh, Q9VML0); CDP-diacylglycerol--glycerol-3-phosphate 3-phosphatidyltransferase (PL D, Q9VE36); Phosphatidylglycerophosphatase and protein-tyrosine phosphatase 1 (PTPMT1, Q9VCI6); Probable cardiolipin synthase (CMP-forming) (CLS, Q9VBN4)

Metabolites:
CDP-DG(14:1(9Z)/20:1(11Z)); CDP-DG(22:0/22:1(13Z)); CL(14:1(9Z)/20:1(11Z)/22:0/22:1(13Z)); Coenzyme A; Cytidine monophosphate; Cytidine triphosphate; Dihydroxyacetone phosphate; Glycerol 3-phosphate; Gondoyl-CoA; Hydrogen Ion; LPA(14:1(9Z)/0:0); Myristoleoyl-CoA; NAD; NADH; PA(14:1(9Z)/20:1(11Z)); PG(14:1(9Z)/20:1(11Z)); PGP(14:1(9Z)/20:1(11Z)); Phosphate; Pyrophosphate; Water

Description:
Cardiolipin (CL) is an important component of the inner mitochondrial membrane where it constitutes about 20% of the total lipid composition. It is essential for the optimal function of numerous enzymes that are involved in mitochondrial energy metabolism (Wikipedia). Cardiolipin biosynthesis occurs mainly in the mitochondria, but there also exists an alternative synthesis route for CDP-diacylglycerol that takes place in the endoplasmic reticulum. This second route may supplement this pathway. All membrane-localized enzymes are coloured dark green in the image. First, dihydroxyacetone phosphate (or glycerone phosphate) from glycolysis is used by the cytosolic enzyme glycerol-3-phosphate dehydrogenase [NAD(+)] to synthesize sn-glycerol 3-phosphate. Second, the mitochondrial outer membrane enzyme glycerol-3-phosphate acyltransferase esterifies an acyl-group to the sn-1 position of sn-glycerol 3-phosphate to form 1-acyl-sn-glycerol 3-phosphate (lysophosphatidic acid or LPA). Third, the enzyme 1-acyl-sn-glycerol-3-phosphate acyltransferase converts LPA into phosphatidic acid (PA or 1,2-diacyl-sn-glycerol 3-phosphate) by esterifying an acyl-group to the sn-2 position of the glycerol backbone. PA is then transferred to the inner mitochondrial membrane to continue cardiolipin synthesis. Fourth, magnesium-dependent phosphatidate cytidylyltransferase catalyzes the conversion of PA into CDP-diacylglycerol. Fifth, CDP-diacylglycerol--glycerol-3-phosphate 3-phosphatidyltransferase synthesizes phosphatidylglycerophosphate (PGP). Sixth, phosphatidylglycerophosphatase and protein-tyrosine phosphatase dephosphorylates PGP to form phosphatidylglycerol (PG). Last, cardiolipin synthase catalyzes the synthesis of cardiolipin by transferring a phosphatidyl group from a second CDP-diacylglycerol to PG. It requires a divalent metal cation cofactor.

References:
PMID 21676256, PMID 22409430, PMID 21985965, PMID 10731132, PMID 12537568, PMID 12537572